A KEGG organism pathway
Organism: Georgenia yuyongxinii (Prokaryotes > Bacteria > Actinomycetota > Georgenia)
Projected from a reference pathway through KEGG orthologs, so not all of it need apply to this organism.

[Reactions]
- Hydrogen sulfide => L-Cysteine. O-Acetyl-L-serine + Hydrogen sulfide <=> L-Cysteine + Acetate (R00897, EC 2.5.1.47). Catalysed by cysteine synthase: cysK (FE374_05770).

[Other genes on the map]
- FE374_12740: DoxX family protein [K16937; EC 1.8.5.2]

Name of this pathway: Sulfur cycle - Georgenia yuyongxinii
KEGG pathway gyu01320
Class: Pathway map

[Modules complete in this genome]
- Cysteine biosynthesis, serine => cysteine (M00021)
